One subsystem of AGORA2 Helicobacter pylori Hp P 3, a genome-scale metabolic model of Helicobacter pylori Hp P 3, version 2.01: 3 reactions and 3 genes.
Reactions are grouped by the subsystem they have in other AGORA2 strains.

1. 6, 7-Dihydropteridine Reductase, EC 1.5.1.34
   6,7-dihydrobiopterin + H+ + NADH => NAD+ + 5,6,7,8-tetrahydrobiopterin  (cytoplasm)
   Genes: AYS23_RS05535 or AYS23_RS03955

2. GTP Cyclohydrolase I, EC 3.5.4.16
   GTP + H2O => 7,8-dihydroneopterin 3-triphosphate(4-) + Formate + H+  (cytoplasm)
   Genes: 992074.3.1118_1.peg

3. NADPH:6, 7-Dihydropteridine Oxidoreductase Ec:1.5.1.34
   6,7-dihydrobiopterin + H+ + NADPH => NADP+ + 5,6,7,8-tetrahydrobiopterin  (cytoplasm)
   Genes: AYS23_RS05535 or AYS23_RS03955

Genes: AYS23_RS05535, AYS23_RS03955, 992074.3.1118_1.peg

Subsystem: Tetrahydrobiopterin metabolism